Exchange and demand reactions in Lactiplantibacillus plantarum WCFS1
Subsystem of Model Exported from COBRA Toolbox (saranicolesousa/Project), a genome-scale metabolic model of Lactiplantibacillus plantarum WCFS1. It holds 118 reactions.

Boundary reactions, extra_organism, enters the system: Pyridoxine; L Alanine; L Cysteine; L Isoleucine; Glycine; L Lysine; D Glucose; L Threonine; L Phenylalanine; Orotate; L Tryptophan; Biotin; L Tyrosine; L Histidine; L Serine; L Glutamate; 4 Aminobenzoate; Pyridoxamine; Thiamin; L Valine; L Leucine; Citrate.

Boundary reactions, extra_organism, leaves the system: Melibiose; Galactitol; 2 Methylbutanal; glycogen; Glycerol; L Fucose; L Aspartate; 2 methylpropanoic acid; 3 methylbutanol; cellobiose; Phenol; Sulfate; N Acetyl D galactosamine; Diacetyl; L Methionine; Phenylethyl alcohol; Hypoxanthine; Histamine; 3 methylbutanoic acid; imidazole lactate; Choline; Ethanol; Formate; Putrescine; L Arginine; 2 methylbutanol; Acetate; Indolelactate; Glycolate; D Lactate; Methional; Glycine betaine; 2 methylpropanol; Acetaldehyde; 2 methylpropanal; Phenyl lactate; Succinate; R Acetoin; Dihydroxyacetone; 2 methyl butanoic acid; 3 methylbutanal; Phenylacetaldehyde; Deoxycytidine; L Arabinose; L 2 hydroxyisocaproate; D Ribose; Deoxyribose; Spermidine; N Acetyl D glucosamine; D Gluconate; 2 Aminoethyl phosphonate; Trehalose; Folate; 4 Aminobutanoate; Ammonium; Pyruvate; Cytosine; R 3 4 Hydroxyphenyl lactate; Benzaldehyde; L Lactate; CO2; Hexanal; 1-Hexanol; (E)-2-Nonenal; (E)-2-Nonen-1-ol; D-Galactose; Raffinose.

Boundary reactions, extra_organism, both ways: Sodium; Guanine; H2O; Adenine; Thymidine; R Pantothenate; Phosphate; Inosine; Nicotinate; Mn2; Uracil; H; Xanthine; Riboflavin; L Proline.

Boundary reactions, extra_organism, closed by default: Nitrate; L Asparagine; D Fructose; Maltose; D Mannose; O2; L Malate; Nitrite; D Sorbitol; Lactose; Sucrose; D Mannitol; R R 2 3 Butanediol; L Glutamine.